DielModel_Pipeline (LucianaMartins26/DielModels): Reactions with no subsystem (part 1 of 15)
Organism: Arabidopsis thaliana
2917 reactions and 1378 genes.

1. Water chanel; See transporter_Family worksheet
   <-> H2O_c Day  (cytosol Day)
   Genes: PIP1C

2. glycosyl hydrolase family protein 37 / trehalase, putative
   H2O_c Day + alpha,alpha-Trehalose Day -> 2 D-Glucose Day  (cytosol Day)
   Genes: TRE1

3. glycosyl hydrolase family 20 protein
   Chitobiose Day + H2O_c Day -> 2 N-Acetyl-D-glucosamine Day  (cytosol Day)
   Genes: HEXO2 or HEXO1

4. glycosyl hydrolase family 3 protein
   Cellobiose Day + H2O_c Day -> 2 beta-D-Glucose Day  (cytosol Day)
   Genes: BXL2 or BGLU40 or BGLU15 or BGLU17 or BGLU44 or AT3G47000 or AT3G47050 or BGLU12 or BGLU13

5. hexokinase, putative
   ATP_c Day + beta-D-Glucose Day -> ADP_c Day + beta-D-Glucose 6-phosphate Day  (cytosol Day)
   Genes: HXK3 or HXK2 or HXK1 or HKL3

6. adenylate kinase -related protein
   AMP_c Day + ATP_c Day <-> 2 ADP_c Day  (cytosol Day)
   Genes: AMK2 or AT5G50370

7. nucleoside diphosphate kinase 1 (NDK1)
   ATP_c Day + UDP Day <-> ADP_c Day + UTP_c Day  (cytosol Day)
   Genes: AT4G23900 or NDPK2

8. adenosine kinase 1 (ADK1) / adenosine 5'-phosphotransferase 1
   ATP_c Day + Adenosine Day <-> ADP_c Day + AMP_c Day  (cytosol Day)

9. pyruvate kinase, putative
   ADP_c Day + Phosphoenolpyruvate_c Day -> ATP_c Day + Pyruvate_c Day  (cytosol Day)
   Genes: PKp3 or AT3G04050 or AT3G25960 or AT3G49160 or AT3G52990 or AT3G55650 or AT3G55810 or AT4G26390 or AT5G08570 or PKP-BETA1 or AT5G56350 or AT5G63680

10. BIO_L_Day
   0.04 4-Coumaryl alcohol_biomass Day [biomass Day] + 0.0029 ATP_biomass Day [biomass Day] + 30 ATP_c Day [cytosol Day] + 0.0033 CTP_biomass Day [biomass Day] + 0.305 Cellulose_biomass Day [biomass Day] + 0.048 Coniferyl alcohol_biomass Day [biomass Day] + 0.282 D-Xylose_biomass Day [biomass Day] + 0.0039 GTP_biomass Day [biomass Day] + 0.053 Glucose_biomass Day [biomass Day] + 0.14 Glycine_biomass Day [biomass Day] + 0.026 Hexadecanoic acid_biomass Day [biomass Day] + 0.107 L-Alanine_biomass Day [biomass Day] + 0.39 L-Asparagine_biomass Day [biomass Day] + 0.162 L-Aspartate_biomass Day [biomass Day] + 0.024 L-Cysteine_biomass Day [biomass Day] + 0.39 L-Glutamate_biomass Day [biomass Day] + 0.35 L-Glutamine_biomass Day [biomass Day] + 0.06 L-Isoleucine_biomass Day [biomass Day] + 0.14 L-Leucine_biomass Day [biomass Day] + 0.001 L-Lysine_biomass Day [biomass Day] + 0.002 L-Methionine_biomass Day [biomass Day] + 0.08 L-Phenylalanine_biomass Day [biomass Day] + 0.01 L-Proline_biomass Day [biomass Day] + 0.21 L-Serine_biomass Day [biomass Day] + 0.086 L-Threonine_biomass Day [biomass Day] + 0.04 L-Tryptophan_biomass Day [biomass Day] + 0.03 L-Tyrosine_biomass Day [biomass Day] + 0.1 L-Valine_biomass Day [biomass Day] + 0.056 Sinapyl alcohol_biomass Day [biomass Day] + 0.265 Starch_biomass Day [biomass Day] + 0.096 Sucrose_biomass Day [biomass Day] + 0.0029 UTP_biomass Day [biomass Day] + 0.053 beta-D-Fructose_biomass Day [biomass Day] + 0.0027 dATP_biomass Day [biomass Day] + 0.0019 dCTP_biomass Day [biomass Day] + 0.0017 dGTP_biomass Day [biomass Day] + 0.0028 dTTP_biomass Day [biomass Day] -> 30 ADP_c Day [cytosol Day] + 30 Orthophosphate_c Day [cytosol Day]

11. glutamine synthetase, putative, cytosolic
   ATP_c Day + L-Glutamate_c Day + NH3_c Day <-> ADP_c Day + L-Glutamine_c Day + Orthophosphate_c Day  (cytosol Day)
   Genes: GLN1;5 or GLN1.3 or GS2 or GSR 1

12. nucleoside diphosphate kinase 1 (NDK1)
   ATP_c Day + GDP Day <-> ADP_c Day + GTP_c Day  (cytosol Day)
   Genes: AT4G23900 or NDPK2

13. guanylate kinase, putative
   ATP_c Day + GMP Day <-> ADP_c Day + GDP Day  (cytosol Day)
   Genes: AT3G06200

14. bifunctional aspartate kinase/homoserine dehydrogenase / AK-HSDH
   ATP_c Day + L-Aspartate_c Day <-> 4-Phospho-L-aspartate Day + ADP_c Day  (cytosol Day)
   Genes: AK-HSDH I or AK-HSDH II

15. semialdehyde dehydrogenase family protein
   L-Aspartate 4-semialdehyde Day + NADP+ Day + Orthophosphate_c Day <-> 4-Phospho-L-aspartate Day + H+_c Day + NADPH Day  (cytosol Day)
   Genes: AT1G14810

16. monodehydroascorbate reductase, putative (mitochondrial)
   2 Ascorbate_c Day + NAD+ Day <-> H+_c Day + 2 Monodehydroascorbate_c Day + NADH Day  (cytosol Day)
   Genes: MDHAR or MDAR4 or MDAR1 or ATMDAR2

17. NADH-cytochrome b5 reductase
   2 Ferricytochrome b5 Day + H+_c Day + NADH Day -> 2 Ferrocytochrome b5 Day + NAD+ Day  (cytosol Day)
   Genes: CBR

18. malate oxidoreductase, putative
   NAD+ Day + (S)-Malate_c Day -> CO2_c Day + NADH Day + Pyruvate_c Day  (cytosol Day)

19. carbonic anhydrase 1, chloroplast / carbonate dehydratase 1 (CA1)
   CO2_c Day + H2O_c Day -> HCO3- Day + H+_c Day  (cytosol Day)
   Genes: ACA5 or ACA7 or BCA3 or BCA6 or BCA4 or ACA2 or CA1 or ACA1 or ACA4 or ACA6 or ACA3 or CA2

20. carbamoyl-phosphate synthase family protein
   2 ATP_c Day + H2O_c Day + HCO3- Day + L-Glutamine_c Day -> 2 ADP_c Day + Carbamoyl phosphate Day + L-Glutamate_c Day + Orthophosphate_c Day  (cytosol Day)
   Genes: CARA

21. Adenylyl sulfate kinase 1 (AKN1)
   ATP_c Day + Adenylyl sulfate Day <-> 3'-Phosphoadenylyl sulfate Day + ADP_c Day  (cytosol Day)
   Genes: APK4

22. 3(2),5-bisphosphate nucleotidase
   3'-Phosphoadenylyl sulfate Day + H2O_c Day -> Adenylyl sulfate Day + Orthophosphate_c Day  (cytosol Day)
   Genes: SAL1

23. R01618_c_Day
   ATP_c Day + Adenylyl sulfate Day -> P1,P4-Bis(5'-adenosyl) tetraphosphate Day + Sulfate_c Day  (cytosol Day)

24. P1,P4-Bis(5'-nucleosyl)-tetraphosphate nucleotidohydrolase
   H2O_c Day + P1,P4-Bis(5'-adenosyl) tetraphosphate Day -> AMP_c Day + ATP_c Day  (cytosol Day)
   Genes: NUDX25 or NUDX26 or NUDX27

25. AMP deaminase, putative / myoadenylate deaminase, putative
   AMP_c Day + H2O_c Day -> IMP Day + NH3_c Day  (cytosol Day)

26. acid phosphatase survival protein SurE, putative
   H2O_c Day + IMP Day -> Inosine Day + Orthophosphate_c Day  (cytosol Day)
   Genes: AT1G72880 or AT4G14930

27. inosine:orthophosphate ribosyltransferase
   Inosine Day + Orthophosphate_c Day <-> Hypoxanthine Day + alpha-D-Ribose 1-phosphate Day  (cytosol Day)

28. phosphoribosyltransferase family protein
   IMP Day + Pyrophosphate_c Day <-> 5-Phospho-alpha-D-ribose 1-diphosphate Day + Hypoxanthine Day  (cytosol Day)
   Genes: HGPT

29. adenine phosphoribosyltransferase 1 (APT1)
   AMP_c Day + Pyrophosphate_c Day <-> 5-Phospho-alpha-D-ribose 1-diphosphate Day + Adenine Day  (cytosol Day)
   Genes: APT1 or HGPT or APT2 or APT4 or APT3 or APT5

30. uracil phosphoribosyltransferase, putative / UMP pyrophosphorylase, putative / UPRTase, putative
   Pyrophosphate_c Day + UMP Day <-> 5-Phospho-alpha-D-ribose 1-diphosphate Day + Uracil Day  (cytosol Day)
   Genes: UPP

31. ribose-phosphate pyrophosphokinase 2 / phosphoribosyl diphosphate synthetase 2 (PRS2)
   ATP_c Day + D-Ribose 5-phosphate Day <-> 5-Phospho-alpha-D-ribose 1-diphosphate Day + AMP_c Day  (cytosol Day)
   Genes: PRS2 or AT2G35390 or AT2G44530

32. amidophosphoribosyltransferase / glutamine phosphoribosylpyrophosphate amidotransferase / phosphoribosyldiphosphate 5-amidotransferase
   5-Phospho-alpha-D-ribose 1-diphosphate Day + H2O_c Day + L-Glutamine_c Day -> 5-Phosphoribosylamine Day + L-Glutamate_c Day + Pyrophosphate_c Day  (cytosol Day)
   Genes: ASE1 or ASE2 or ASE3

33. phosphoribosylamine--glycine ligase (PUR2)
   5-Phosphoribosylamine Day + ATP_c Day + Glycine_c Day -> 5'-Phosphoribosylglycinamide Day + ADP_c Day + Orthophosphate_c Day  (cytosol Day)
   Genes: PUR2

34. phosphoribosylglycinamide formyltransferase
   5'-Phosphoribosylglycinamide Day + 5,10-Methenyltetrahydrofolate Day + H2O_c Day <-> 5'-Phosphoribosyl-N-formylglycinamide Day + Tetrahydrofolate Day  (cytosol Day)
   Genes: AT1G31220

35. AIR synthase-related family protein
   5'-Phosphoribosyl-N-formylglycinamide Day + ATP_c Day + H2O_c Day + L-Glutamine_c Day -> 2-(Formamido)-N1-(5'-phosphoribosyl)acetamidine Day + ADP_c Day + L-Glutamate_c Day + Orthophosphate_c Day  (cytosol Day)
   Genes: PUR4

36. phosphoribosylformylglycinamidine cyclo-ligase, chloroplast / phosphoribosyl-aminoimidazole synthetase / AIR synthase (PUR5)
   2-(Formamido)-N1-(5'-phosphoribosyl)acetamidine Day + ATP_c Day -> ADP_c Day + Aminoimidazole ribotide Day + Orthophosphate_c Day  (cytosol Day)

37. nucleoside diphosphate kinase 1 (NDK1)
   ATP_c Day + CDP Day <-> ADP_c Day + CTP_c Day  (cytosol Day)
   Genes: AT4G23900 or NDPK2

38. nucleoside diphosphate kinase 1 (NDK1)
   ATP_c Day + IDP Day <-> ADP_c Day + ITP Day  (cytosol Day)
   Genes: AT4G23900 or NDPK2

39. folylpolyglutamate synthase (fpgs2)
   ATP_c Day + L-Glutamate_c Day + Tetrahydrofolate Day <-> ADP_c Day + Orthophosphate_c Day + Tetrahydrofolyl-[Glu](2) Day  (cytosol Day)
   Genes: GLA1

40. formate--tetrahydrofolate ligase / 10-formyltetrahydrofolate synthetase (THFS)
   ATP_c Day + Formate Day + Tetrahydrofolate Day <-> 10-Formyltetrahydrofolate Day + ADP_c Day + Orthophosphate_c Day  (cytosol Day)
   Genes: THFS or AT3G12290

41. formyltetrahydrofolate deformylase, putative
   10-Formyltetrahydrofolate Day + H2O_c Day -> Formate Day + Tetrahydrofolate Day  (cytosol Day)
   Genes: AT4G17360

42. aminomethyltransferase, putative
   Glycine_c Day + NAD+ Day + Tetrahydrofolate Day <-> 5,10-Methylenetetrahydrofolate Day + CO2_c Day + H+_c Day + NADH Day + NH3_c Day  (cytosol Day)
   Genes: AT1G11860

43. glycine hydroxymethyltransferase, putative / serine hydroxymethyltransferase, putative / serine/threonine aldolase, putative
   5,10-Methylenetetrahydrofolate Day + Glycine_c Day + H2O_c Day -> L-Serine_c Day + Tetrahydrofolate Day  (cytosol Day)
   Genes: SHM6 or SHM7 or EDA36 or SHM4 or SHM3 or SHM1 Closed in the default model.

44. serine O-acetyltransferase, putative
   Acetyl-CoA Day + L-Serine_c Day -> CoA_c Day + O-Acetyl-L-serine Day  (cytosol Day)
   Genes: SERAT2;1 or SERAT1;1

45. acetyl-CoA synthetase (acetate-CoA ligase), putative
   Acetyl adenylate Day + CoA_c Day <-> AMP_c Day + Acetyl-CoA Day  (cytosol Day)
   Genes: ACS

46. acid phosphatase survival protein SurE, putative
   AMP_c Day + H2O_c Day -> Adenosine Day + Orthophosphate_c Day  (cytosol Day)
   Genes: AT1G72880 or AT4G14930

47. adenosine/AMP deaminase family protein
   Adenosine Day + H2O_c Day -> Inosine Day + NH3_c Day  (cytosol Day)
   Genes: AT4G04880

48. ATP:inosine 5'-phosphotransferase
   ATP_c Day + Inosine Day <-> ADP_c Day + IMP Day  (cytosol Day)

49. pfkB-type carbohydrate kinase family protein
   ATP_c Day + D-Ribose Day <-> ADP_c Day + D-Ribose 5-phosphate Day  (cytosol Day)
   Genes: AT1G17160

50. galactokinase (GAL1)
   ATP_c Day + D-Galactose Day <-> ADP_c Day + alpha-D-Galactose 1-phosphate Day  (cytosol Day)
   Genes: GALK or GalAK

51. nucleoside diphosphate kinase 1 (NDK1)
   ATP_c Day + dADP Day <-> ADP_c Day + dATP_c Day  (cytosol Day)
   Genes: AT4G23900 or NDPK2

52. putative ceramide kinase
   ADP_c Day + Ceramide 1-phosphate Day -> ATP_c Day + N-Acylsphingosine Day  (cytosol Day)

53. apyrase (APY1)
   ATP_c Day + H2O_c Day -> ADP_c Day + Orthophosphate_c Day  (cytosol Day)
   Genes: atpA or atpF or atpH or atpI or atpE or atpB or ARTHMP035 or ARTHMP094 or ARTHMP098 or ECA4 or ECA1 or ECA3 or DET3 or ACA.l or ATPC2 or AHA10 or AT1G17500 or AVA-P2 or AT1G26130 or AT1G51650 or AT1G54280 or ALA3 or HMA5 or VHA-E3 or AT1G68710 or AT1G72700 or AVA-P4 or VAB1 or VHA-A or ERH3 or HA9 or HA6 or AT2G07698 or AT2G07741 or HA1 or HMA4 or AT2G19680 or VHA-A2 or ACA7 or HA5 or AT2G25610 or VHA-A1 or ATP3 or ACA4 or VHA-E2 or AT3G13900 or ACA9 or AT3G22910 or AT3G25610 or AT3G27870 or AT3G28710 or AT3G28715 or AT3G42050 or HA8 or HA4 or ATPQ or ACA11 or AT3G58730 or HA7 or AT3G63380 or ECA2 or AT4G02620 or ATPC1 or NSF or ATPD or TUF or VAG2 or VATG3 or ACA10 or HMA2 or HA2 or AT4G32530 or ACA2 or VHA-A3 or AT5G08670 or AT5G08680 or AT5G08690 or ATP5 or ALA2 or RAN1 or AT5G47030 or AT5G55290 or HA3 or HA11

54. phosphoglycerate kinase, putative
   3-Phospho-D-glycerate_c Day + ATP_c Day <-> 3-Phospho-D-glyceroyl phosphate Day + ADP_c Day  (cytosol Day)
   Genes: AT1G56190 or PGK or PGK1

55. glyceraldehyde 3-phosphate dehydrogenase, chloroplast, putative / NADP-dependent glyceraldehydephosphate dehydrogenase, putative
   NAD+ Day + Orthophosphate_c Day + (2R)-2-Hydroxy-3-(phosphonooxy)-propanal_c Day <-> 3-Phospho-D-glyceroyl phosphate Day + H+_c Day + NADH Day  (cytosol Day)
   Genes: GAPA-2 or GAPC2 or GAPCP-2 or GAPB or GAPCP-1 or GAPC1 or GAPA

56. glutamate synthase [NADH], chloroplast, putative
   2-Oxoglutarate_c Day + H+_c Day + L-Glutamine_c Day + NADPH Day -> 2 L-Glutamate_c Day + NADP+ Day  (cytosol Day)
   Genes: GLT1 Closed in the default model.

57. delta 1-pyrroline-5-carboxylate synthetase A / P5CS A (P5CS1)
   ATP_c Day + L-Glutamate_c Day -> ADP_c Day + L-Glutamyl 5-phosphate Day  (cytosol Day)
   Genes: P5CS2

58. adenylate kinase -related protein
   ATP_c Day + dAMP Day <-> ADP_c Day + dADP Day  (cytosol Day)

59. nucleoside diphosphate kinase 1 (NDK1)
   ATP_c Day + dGDP Day <-> ADP_c Day + dGTP_c Day  (cytosol Day)
   Genes: AT4G23900 or NDPK2

60. ribonucleoside-diphosphate reductase small chain, putative / ribonucleotide reductase, putative
   ADP_c Day + Thioredoxin Day -> H2O_c Day + Oxidized thioredoxin Day + dADP Day  (cytosol Day)
   Genes: RNR1 or RNR2A or TSO2

61. glycosyl hydrolase family 31, located in endomembrane system
   H2O_c Day + Maltose_c Day -> 2 alpha-D-Glucose_c Day  (cytosol Day)
   Genes: AT3G45940 or AT5G11720 or RSW3

62. Ex13_Day
   alpha-D-Glucose_c Day ->  (cytosol Day)
   Genes: AT5G18880 Closed in the default model.

63. aldose 1-epimerase family protein
   alpha-D-Glucose_c Day <-> beta-D-Glucose Day  (cytosol Day)
   Genes: AT3G17940 or AT3G47800 or AT5G15140

64. glycosyl hydrolase family 35 protein
   3-Ketolactose Day + H2O_c Day <-> 3-Keto-beta-D-galactose Day + beta-D-Glucose Day  (cytosol Day)
   Genes: BGAL2 or AT3G54440

65. hexokinase, putative
   ATP_c Day + alpha-D-Glucose_c Day -> ADP_c Day + alpha-D-Glucose 6-phosphate_c Day  (cytosol Day)
   Genes: HXK3 or HXK2 or HXK1 or HKL3

66. guanylate kinase, putative
   ATP_c Day + dGMP Day <-> ADP_c Day + dGDP Day  (cytosol Day)

67. nucleoside diphosphate kinase 1 (NDK1)
   ATP_c Day + dTDP Day <-> ADP_c Day + dTTP_c Day  (cytosol Day)
   Genes: AT4G23900 or NDPK2

68. thymidylate kinase - like protein
   ATP_c Day + dTMP Day <-> ADP_c Day + dTDP Day  (cytosol Day)

69. thymidylate kinase - like protein
   ATP_c Day + dUMP Day <-> ADP_c Day + dUDP Day  (cytosol Day)

70. nucleoside diphosphate kinase 1 (NDK1)
   ATP_c Day + dCDP Day <-> ADP_c Day + dCTP_c Day  (cytosol Day)
   Genes: AT4G23900 or NDPK2

71. nucleoside diphosphate kinase 1 (NDK1)
   ATP_c Day + dUDP Day <-> ADP_c Day + dUTP Day  (cytosol Day)
   Genes: AT4G23900 or NDPK2

72. pfkB-type carbohydrate kinase family protein
   2-Deoxy-D-ribose 5-phosphate Day + ADP_c Day <-> ATP_c Day + Deoxyribose Day  (cytosol Day)
   Genes: AT1G17160

73. dephospho-CoA kinase family
   ATP_c Day + Dephospho-CoA Day -> ADP_c Day + CoA_c Day  (cytosol Day)

74. nucleoside diphosphate kinase 1 (NDK1)
   ATP_c Day + dIDP Day <-> ADP_c Day + dITP Day  (cytosol Day)
   Genes: AT4G23900 or NDPK2

75. folylpolyglutamate synthase (fpgs2)
   ATP_c Day + L-Glutamate_c Day <-> ADP_c Day + Orthophosphate_c Day  (cytosol Day)
   Genes: GLA1

76. phosphoribosylamidoimidazole-succinocarboxamide synthase / SAICAR synthetase (PUR7)
   1-(5-Phospho-D-ribosyl)-5-amino-4-imidazolecarboxylate Day + ATP_c Day + L-Aspartate_c Day <-> 1-(5'-Phosphoribosyl)-5-amino-4-(N-succinocarboxamide)-imidazole Day + ADP_c Day + Orthophosphate_c Day  (cytosol Day)
   Genes: PUR7

77. adenylosuccinate lyase, putative / adenylosuccinase, putative
   1-(5'-Phosphoribosyl)-5-amino-4-(N-succinocarboxamide)-imidazole Day <-> 1-(5'-Phosphoribosyl)-5-amino-4-imidazolecarboxamide Day + Fumarate Day  (cytosol Day)
   Genes: AT1G36280 or AT4G18440

78. adenine phosphoribosyltransferase 1 (APT1)
   1-(5'-Phosphoribosyl)-5-amino-4-imidazolecarboxamide Day + Pyrophosphate_c Day <-> 5-Amino-4-imidazolecarboxyamide Day + 5-Phospho-alpha-D-ribose 1-diphosphate Day  (cytosol Day)
   Genes: APT1 or APT2 or APT4 or APT3 or APT5

79. anthranilate phosphoribosyltransferase
   N-(5-Phospho-D-ribosyl)anthranilate Day + Pyrophosphate_c Day <-> 5-Phospho-alpha-D-ribose 1-diphosphate Day + Anthranilate Day  (cytosol Day)
   Genes: TRP1

80. adenine phosphoribosyltransferase 1 (APT1)
   GMP Day + Pyrophosphate_c Day <-> 5-Phospho-alpha-D-ribose 1-diphosphate Day + Guanine Day  (cytosol Day)

81. uridine 5'-monophosphate synthase / UMP synthase (PYRE-F) (UMPS)
   Orotidine 5'-phosphate Day + Pyrophosphate_c Day <-> 5-Phospho-alpha-D-ribose 1-diphosphate Day + Orotate Day  (cytosol Day)
   Genes: AT3G54470

82. phosphoribosyltransferase family protein
   Pyrophosphate_c Day + Xanthosine 5'-phosphate Day <-> 5-Phospho-alpha-D-ribose 1-diphosphate Day + Xanthine Day  (cytosol Day)

83. quinolinate phosphoribosyl transferase family protein
   5-Phospho-alpha-D-ribose 1-diphosphate Day + Pyridine-2,3-dicarboxylate Day -> CO2_c Day + Nicotinate D-ribonucleotide Day + Pyrophosphate_c Day  (cytosol Day)
   Genes: QPT

84. phosphoenolpyruvate carboxylase, putative / PEP carboxylase, putative (PPC1)
   Orthophosphate_c Day + Oxaloacetate_c Day <-> CO2_c Day + H2O_c Day + Phosphoenolpyruvate_c Day  (cytosol Day)
   Genes: PPC1 or PPC4 or PPC2 or PPC3

85. beta-ureidopropionase
   3-Ureidopropionate Day + H2O_c Day <-> CO2_c Day + NH3_c Day + beta-Alanine Day  (cytosol Day)
   Genes: BETA-UP

86. prephenate dehydratase family protein
   Prephenate Day <-> CO2_c Day + H2O_c Day + Phenylpyruvate Day  (cytosol Day)

87. dethiobiotin synthetase
   7,8-Diaminononanoate Day + ATP_c Day + CO2_c Day -> ADP_c Day + Dethiobiotin Day + Orthophosphate_c Day  (cytosol Day)

88. Carbon-dioxide:ammonia ligase
   2 ATP_c Day + CO2_c Day + H2O_c Day + NH3_c Day <-> 2 ADP_c Day + Carbamoyl phosphate Day + Orthophosphate_c Day  (cytosol Day)
   Genes: CARB

89. ATP:choline phosphotransferase
   ATP_c Day + Choline Day <-> ADP_c Day + Choline phosphate Day  (cytosol Day)

90. ATP:nucleoside-phosphate phosphotransferase
   ATP_c Day + UMP Day <-> ADP_c Day + UDP Day  (cytosol Day)
   Genes: AT3G18680 or PYR6

91. uridine monophosphate kinase
   ATP_c Day + CMP Day <-> ADP_c Day + CDP Day  (cytosol Day)
   Genes: PYR6

92. xylose isomerase family protein
   ATP_c Day + D-Xylulose Day <-> ADP_c Day + D-Xylulose 5-phosphate Day  (cytosol Day)
   Genes: XK-2

93. apyrase
   ADP_c Day + H2O_c Day -> AMP_c Day + Orthophosphate_c Day  (cytosol Day)
   Genes: APY1 or APY2

94. acetyl-CoA synthetase (acetate-CoA ligase), putative
   CoA_c Day + Propinol adenylate Day <-> AMP_c Day + Propanoyl-CoA Day  (cytosol Day)

95. adenylosuccinate lyase, putative / adenylosuccinase, putative
   N6-(1,2-Dicarboxyethyl)-AMP Day <-> AMP_c Day + Fumarate Day  (cytosol Day)
   Genes: AT1G36280 or AT4G18440

96. arginosuccinate synthase family
   ATP_c Day + L-Aspartate_c Day + L-Citrulline_c Day <-> AMP_c Day + N-(L-Arginino)succinate Day + Pyrophosphate_c Day  (cytosol Day)
   Genes: AT4G24830

97. aminoacyl-tRNA synthetase family protein
   ATP_c Day + L-Alanine_c Day + tRNA(Ala)_c Day <-> AMP_c Day + L-Alanyl-tRNA_c Day + Pyrophosphate_c Day  (cytosol Day)
   Genes: ALATS

98. arginyl-tRNA synthetase, putative / arginine--tRNA ligase, putative
   ATP_c Day + L-Arginine Day + tRNA(Arg)_c Day <-> AMP_c Day + L-Arginyl-tRNA(Arg)_c Day + Pyrophosphate_c Day  (cytosol Day)

99. HPPK, 2-amino-4-hydroxy-6-hydroxymethyldihydropteridine diphosphokinase
   2-Amino-4-hydroxy-6-hydroxymethyl-7,8-dihydropteridine Day + ATP_c Day <-> 2-Amino-7,8-dihydro-4-hydroxy-6-(diphosphooxymethyl)pteridine Day + AMP_c Day  (cytosol Day)
   Genes: AT4G30000

100. dihydropteroate synthase
   2-Amino-7,8-dihydro-4-hydroxy-6-(diphosphooxymethyl)pteridine Day + 4-Aminobenzoate Day <-> Dihydropteroate Day + Pyrophosphate_c Day  (cytosol Day)
   Genes: AT4G30000

101. folylpolyglutamate synthase (fpgs2)
   ATP_c Day + Dihydropteroate Day + L-Glutamate_c Day -> ADP_c Day + Dihydrofolate Day + Orthophosphate_c Day  (cytosol Day)

102. ATIPT6 (Arabidopsis thaliana isopentenyltransferase 6); adenylate dimethylallyltransferase  [SP:tr:Q9C6L1_ARATH]
   ADP_c Day + Dimethylallyl diphosphate Day -> Isopnetenyladenosine-5'-diphosphate Day + Pyrophosphate_c Day  (cytosol Day)
   Genes: IPT6 or IPT1 or IPT8 or IPT7 or IPT3 or IPT4 or IPT5

103. CYP735A2 (cytochrome P450, family 735, subfamily A, polypeptide 2); oxygen binding  [SP:tr:Q9ZW95_ARATH]
   Isopnetenyladenosine-5'-diphosphate Day + Oxygen_c Day + Reduced flavoprotein Day -> H2O_c Day + Oxidized flavoprotein Day + trans-Zeatin riboside diphosphate Day  (cytosol Day)
   Genes: CYP735A2 or CYP735A1

104. hydroxymethylbilane synthase (porphobilinogen deaminase, chloroplast) (pre-uroporphyrinogen synthase)
   H2O_c Day + 4 Porphobilinogen Day -> Hydroxymethylbilane Day + 4 NH3_c Day  (cytosol Day)
   Genes: HEMC

105. 4.2.1.75
   Hydroxymethylbilane Day -> H2O_c Day + Uroporphyrinogen III Day  (cytosol Day)

106. urease, putative / urea amidohydrolase, putative
   H2O_c Day + Urea Day -> CO2_c Day + 2 NH3_c Day  (cytosol Day)

107. 2,3-biphosphoglycerate-independent phosphoglycerate mutase family protein / phosphoglyceromutase family protein
   3,4-Dihydroxy-trans-cinnamate Day <-> 3,4-Dihydroxystyrene Day + CO2_c Day  (cytosol Day)
   Genes: AT4G09520

108. cyanate lyase family
   Cyanate Day + HCO3- Day + H+_c Day <-> CO2_c Day + Carbamate Day  (cytosol Day)
   Genes: CYN

109. 2,3-biphosphoglycerate-independent phosphoglycerate mutase family protein / phosphoglyceromutase family protein
   4-Guanidinobutanal Day + CO2_c Day <-> 2-Oxoarginine Day  (cytosol Day)
   Genes: AT4G09520

110. phosphoribosylaminoimidazole carboxylase family protein / AIR carboxylase family protein
   1-(5-Phospho-D-ribosyl)-5-amino-4-imidazolecarboxylate Day <-> Aminoimidazole ribotide Day + CO2_c Day  (cytosol Day)
   Genes: AT2G05140 or AT2G37690

111. thiamine biosynthesis family protein / thiC family protein
   Aminoimidazole ribotide Day -> 4-Amino-5-hydroxymethyl-2-methylpyrimidine Day  (cytosol Day)

112. 2,3-biphosphoglycerate-independent phosphoglycerate mutase family protein / phosphoglyceromutase family protein
   H2O_c Day + (4R,5S)-4,5,6-Trihydroxy-2,3-dioxohexanoate Day <-> CO2_c Day + L-Xylonate Day  (cytosol Day)
   Genes: AT4G09520

113. 2,3-biphosphoglycerate-independent phosphoglycerate mutase family protein / phosphoglyceromutase family protein
   H2O_c Day + (4R,5S)-4,5,6-Trihydroxy-2,3-dioxohexanoate Day <-> CO2_c Day + L-Lyxonate Day  (cytosol Day)
   Genes: AT4G09520

114. UbiA prenyltransferase family protein
   1,4-Dihydroxy-2-naphthoate Day + all-trans-Octaprenyl diphosphate Day <-> 2-Demethylmenaquinone Day + CO2_c Day + Pyrophosphate_c Day  (cytosol Day)
   Genes: SPS2 or ABC4 or SPS1 or COS1 or COX10

115. UbiE/COQ5 methyltransferase family protein
   2-Demethylmenaquinone Day + S-Adenosyl-L-methionine Day -> Menaquinone Day + S-Adenosyl-L-homocysteine Day  (cytosol Day)
   Genes: AT1G50000 or PRMT1A or DIM1A or AT3G13180 or PRMT6 or AT3G27180 or PRMT7 or PRMT11 or AT5G57300 or DIM1B

116. adenosylhomocysteinase, putative / S-adenosyl-L-homocysteine hydrolase, putative / AdoHcyase, putative
   H2O_c Day + S-Adenosyl-L-homocysteine Day -> Adenosine Day + L-Homocysteine Day  (cytosol Day)
   Genes: SAHH2

117. Adenosine ribohydrolase
   Adenosine Day + H2O_c Day -> Adenine Day + D-Ribose Day  (cytosol Day)

118. Adenine aminohydrolase
   Adenine Day + H2O_c Day -> Hypoxanthine Day + NH3_c Day  (cytosol Day)

119. xanthine dehydrogenase, putative
   H2O_c Day + Hypoxanthine Day + Oxygen_c Day -> H2O2 Day + Xanthine Day  (cytosol Day)
   Genes: XDH1

120. peroxidase, putative
   H2O2 Day + Methanol Day -> Formaldehyde Day + 2 H2O_c Day  (cytosol Day)
   Genes: RCI3 or PER4 or AT1G14550 or CAT3 or CAT1 or AT1G24110 or AT1G30870 or AT1G34510 or AT1G44970 or AT1G49570 or AT1G68850 or AT1G71695 or AT2G18140 or AT2G18150 or AT2G18980 or AT2G22420 or AT2G24800 or AT2G34060 or AT2G37130 or AT2G38380 or AT2G38390 or AT2G39040 or AT2G41480 or AT2G43480 or AT3G01190 or AT3G03670 or AT3G17070 or AT3G21770 or AT3G28200 or PRXCA or PRXCB or AT3G49960 or Prx37 or AT4G08780 or AT4G11290 or AT4G16270 or AT4G17690 or PRXR1 or AT4G26010 or AT4G30170 or AT4G31760 or AT4G33420 or CAT2 or AT4G36430 or AT4G37520 or AT4G37530 or PRX52 or PA2 or AT5G06730 or AT5G14130 or AT5G15180 or AT5G17820 or AT5G19880 or AT5G19890 or RHS18 or AT5G24070 or AT5G40150 or PER64 or AT5G47000 or AT5G51890 or AT5G58390 or AT5G58400 or AT5G64100 or AT5G64110 or AT5G64120 or AT5G66390 or RHS19

121. proline iminopeptidase
   H2O_c Day -> L-Proline Day  (cytosol Day)
   Genes: PIP or LAP1 or AT4G30910

122. pyrroline-5-carboxylate reductase
   L-Proline Day + NAD+ Day <-> H+_c Day + NADH Day + (S)-1-Pyrroline-5-carboxylate Day  (cytosol Day)
   Genes: P5CR

123. glutathione reductase, putative
   2 Glutathione Day + NADP+ Day <-> H+_c Day + NADPH Day + Oxidized glutathione Day  (cytosol Day)
   Genes: GR

124. malate dehydrogenase, cytosolic, putative
   NAD+ Day + (S)-Malate_c Day <-> H+_c Day + NADH Day + Oxaloacetate_c Day  (cytosol Day)
   Genes: c-NAD-MDH1 or mMDH1 or PMDH1 or mMDH2 or MDH or PMDH2 or c-NAD-MDH2 or c-NAD-MDH3 or AT5G58330

125. alcohol dehydrogenase, putative
   NAD+ Day + Primary alcohol Day <-> Aldehyde Day + H+_c Day + NADH Day  (cytosol Day)

126. L-lactate dehydrogenase, putative
   NAD+ Day + (S)-Lactate Day <-> H+_c Day + NADH Day + Pyruvate_c Day  (cytosol Day)
   Genes: AT4G17260

127. aldehyde dehydrogenase, mitochondrial (ALDH3)
   Acetaldehyde Day + H2O_c Day + NAD+ Day <-> Acetate_c Day + H+_c Day + NADH Day  (cytosol Day)

128. cystathionine gamma-synthase, chloroplast / O-succinylhomoserine (Thiol)-lyase (CGS)
   H+_c Day + O-Acetyl-L-homoserine Day + Thioredoxin Day + Thiosulfate Day <-> Acetate_c Day + L-Homocysteine Day + Oxidized thioredoxin Day + Sulfite Day  (cytosol Day)
   Genes: MTO1

129. cystathionine gamma-synthase, chloroplast / O-succinylhomoserine (Thiol)-lyase (CGS)
   L-Cysteine Day + O-Acetyl-L-homoserine Day <-> Acetate_c Day + L-Cystathionine Day  (cytosol Day)

130. cystathionine beta-lyase, chloroplast / beta-cystathionase / cysteine lyase (CBL)
   H2O_c Day + L-Cystathionine Day -> L-Homocysteine Day + NH3_c Day + Pyruvate_c Day  (cytosol Day)

131. homocysteine S-methyltransferase 3 (HMT-3)
   L-Homocysteine Day + S-Adenosyl-L-methionine Day -> L-Methionine Day + S-Adenosyl-L-homocysteine Day  (cytosol Day)
   Genes: HMT3

132. S-adenosylmethionine synthetase 1 (SAM1)
   ATP_c Day + H2O_c Day + L-Methionine Day -> Orthophosphate_c Day + Pyrophosphate_c Day + S-Adenosyl-L-methionine Day  (cytosol Day)
   Genes: MAT3 or MTO3

133. GDP-mannose pyrophosphorylase (GMP1)
   D-Mannose 1-phosphate Day + GDP Day <-> GDP-mannose Day + Orthophosphate_c Day  (cytosol Day)
   Genes: CYT1 or AT3G55590

134. xyloglucan fucosyltransferase, putative (FUT7)
   GDP-mannose Day -> GDP Day + Mannan Day  (cytosol Day)
   Genes: CALS1 or AT1G11880 or AT1G14070 or FUT6 or EBS3 or EBS1 or FUT13 or AT1G78800 or FUT2 or CALS5 or FUT10 or FUT5 or LEW3 or AT2G44660 or GAUT9 or QUA1 or SQD2 or ALG10 or AT5G14850 or PNT1 or AT5G38460

135. GDP-D-mannose-4,6-dehydratase (MUR1)
   GDP-mannose Day -> GDP-4-dehydro-6-deoxy-D-mannose Day + H2O_c Day  (cytosol Day)
   Genes: MUR1 or GMD1

136. GDP-4-keto-6-deoxy-D-mannose-3,5-epimerase-4-reductase, putative
   GDP-4-dehydro-6-deoxy-D-mannose Day + H+_c Day + NADPH Day -> GDP-L-fucose Day + NADP+ Day  (cytosol Day)
   Genes: GER2 or GER1

137. galactoside 2-alpha-L-fucosyltransferase / xyloglucan alpha-(1,2)-fucosyltransferase (FUT1) (FT1)
   GDP-L-fucose Day + Galactosylgloboside Day <-> GDP Day + Globo-H Day  (cytosol Day)
   Genes: FT1

138. galactoside 2-alpha-L-fucosyltransferase / xyloglucan alpha-(1,2)-fucosyltransferase (FUT1) (FT1)
   GDP-L-fucose Day + Paragloboside Day <-> GDP Day + IV2Fuc-nLc4Cer Day  (cytosol Day)
   Genes: FT1

139. galactoside 2-alpha-L-fucosyltransferase / xyloglucan alpha-(1,2)-fucosyltransferase (FUT1) (FT1)
   GDP-L-fucose Day + nLc5Cer Day <-> GDP Day + Type II B antigen Day  (cytosol Day)
   Genes: CALS1 or AT1G11880 or AT1G14070 or FUT6 or EBS3 or EBS1 or FUT13 or AT1G78800 or FUT2 or CALS5 or FUT10 or FUT5 or LEW3 or AT2G44660 or GAUT9 or QUA1 or SQD2 or ALG10 or AT5G14850 or PNT1 or AT5G38460

140. galactoside 2-alpha-L-fucosyltransferase / xyloglucan alpha-(1,2)-fucosyltransferase (FUT1) (FT1)
   G00057 Day + GDP-L-fucose Day <-> GDP Day + Type IIIH glycolipid Day  (cytosol Day)
   Genes: FT1

141. galactoside 2-alpha-L-fucosyltransferase / xyloglucan alpha-(1,2)-fucosyltransferase (FUT1) (FT1)
   GDP-L-fucose Day + nLc6Cer Day <-> GDP Day + VI2Fuc-nLc6 Day  (cytosol Day)
   Genes: FT1

142. galactoside 2-alpha-L-fucosyltransferase / xyloglucan alpha-(1,2)-fucosyltransferase (FUT1) (FT1)
   G00073 Day + GDP-L-fucose Day <-> G00074 Day + GDP Day  (cytosol Day)
   Genes: FT1

143. galactoside 2-alpha-L-fucosyltransferase / xyloglucan alpha-(1,2)-fucosyltransferase (FUT1) (FT1)
   GDP-L-fucose Day + iso-nLc8Cer Day <-> GDP Day + Monofucosyllactoisooctaosylceramide Day  (cytosol Day)
   Genes: FT1

144. galactoside 2-alpha-L-fucosyltransferase / xyloglucan alpha-(1,2)-fucosyltransferase (FUT1) (FT1)
   GDP-L-fucose Day + Monofucosyllactoisooctaosylceramide Day <-> G00079 Day + GDP Day  (cytosol Day)
   Genes: FT1

145. galactoside 2-alpha-L-fucosyltransferase / xyloglucan alpha-(1,2)-fucosyltransferase (FUT1) (FT1)
   GDP-L-fucose Day + Lc4Cer Day <-> GDP Day + IV2Fuc-Lc4Cer Day  (cytosol Day)
   Genes: FT1

146. galactoside 2-alpha-L-fucosyltransferase / xyloglucan alpha-(1,2)-fucosyltransferase (FUT1) (FT1)
   G00038 Day + GDP-L-fucose Day -> GDP Day + Type IB glycolipid Day  (cytosol Day)
   Genes: FT1

147. tetrahydrofolate dehydrogenase/cyclohydrolase, putative
   5,10-Methylenetetrahydrofolate Day + NADP+ Day <-> 5,10-Methenyltetrahydrofolate Day + H+_c Day + NADPH Day  (cytosol Day)
   Genes: AT3G12290

148. formate--tetrahydrofolate ligase / 10-formyltetrahydrofolate synthetase (THFS)
   5,10-Methenyltetrahydrofolate Day + H2O_c Day <-> 10-Formyltetrahydrofolate Day + H+_c Day  (cytosol Day)
   Genes: THFS or AT3G12290

149. formyltransferase, putative
   10-Formyltetrahydrofolate Day + L-Methionyl-tRNA(Met)_c Day -> N-Formylmethionyl-tRNA Day + Tetrahydrofolate Day  (cytosol Day)
   Genes: pde194

150. aminomethyltransferase, putative
   S-Aminomethyldihydrolipoylprotein Day + Tetrahydrofolate Day <-> 5,10-Methylenetetrahydrofolate Day + Dihydrolipoylprotein Day + NH3_c Day  (cytosol Day)
   Genes: AT1G11860

151. methylenetetrahydrofolate reductase 1 (MTHFR1)
   5,10-Methylenetetrahydrofolate Day + FADH2 Day <-> 5-Methyltetrahydrofolate Day + FAD Day  (cytosol Day)
   Genes: MTHFR2 or MTHFR1

152. 5-Methyltetrahydrofolate:L-homocysteine S-methyltransferase
   5-Methyltetrahydrofolate Day + L-Homocysteine Day -> L-Methionine Day + Tetrahydrofolate Day  (cytosol Day)
   Genes: NF

153. methionyl-tRNA synthetase / methionine--tRNA ligase / MetRS (cpMetRS)
   ATP_c Day + L-Methionine Day + tRNA(Met)_c Day -> AMP_c Day + L-Methionyl-tRNA(Met)_c Day + Pyrophosphate_c Day  (cytosol Day)
   Genes: OVA1 or AT4G13780

154. R00157_c_Day
   AMP_c Day + UTP_c Day -> ADP_c Day + UDP Day  (cytosol Day)

155. R00126_c_Day
   ADP_c Day + ATP_c Day -> Orthophosphate_c Day + P1,P4-Bis(5'-adenosyl) tetraphosphate Day  (cytosol Day)

156. adenylosuccinate synthetase (ADSS)
   GTP_c Day + IMP Day + L-Aspartate_c Day <-> GDP Day + N6-(1,2-Dicarboxyethyl)-AMP Day + Orthophosphate_c Day  (cytosol Day)

157. inositol-1(or 4)-monophosphatase, putative / inositol monophosphatase, putative / IMPase, putative
   H2O_c Day + Inositol 1-phosphate Day <-> Orthophosphate_c Day + myo-Inositol Day  (cytosol Day)
   Genes: VTC4

158. glycosyl hydrolase family 35 protein
   Lactose Day + Orthophosphate_c Day -> H2O_c Day + Lactose 6-phosphate Day  (cytosol Day)
   Genes: BGAL2 or AT3G54440

159. bis(5'-adenosyl)-triphosphatase-related; also similar to fragile histidine triad
   H2O_c Day + P1,P3-Bis(5'-adenosyl) triphosphate Day -> ADP_c Day + AMP_c Day  (cytosol Day)
   Genes: FHIT

160. glutamate dehydrogenase, putative
   H2O_c Day + L-Glutamate_c Day + NAD+ Day -> 2-Oxoglutarate_c Day + H+_c Day + NADH Day + NH3_c Day  (cytosol Day)
   Genes: GDH3 or GDH2 or GDH1

161. alanine aminotransferase, putative
   2-Oxoglutarate_c Day + L-Alanine_c Day <-> L-Glutamate_c Day + Pyruvate_c Day  (cytosol Day)
   Genes: AOAT2

162. arginine biosynthesis protein ArgJ family
   Acetyl-CoA Day + L-Glutamate_c Day -> CoA_c Day + N-Acetyl-L-glutamate Day  (cytosol Day)
   Genes: AT2G37500

163. acetyl-CoA C-acyltransferase, putative / 3-ketoacyl-CoA thiolase, putative
   2 Acetyl-CoA Day <-> Acetoacetyl-CoA Day + CoA_c Day  (cytosol Day)
   Genes: PKT4 or PKT3 or ACAT2 or KAT5

164. 3-hydroxybutyryl-CoA dehydrogenase, putative
   NADP+ Day + (S)-3-Hydroxybutanoyl-CoA Day <-> Acetoacetyl-CoA Day + H+_c Day + NADPH Day  (cytosol Day)
   Genes: AT3G15290

165. hydroxymethylglutaryl-CoA synthase / HMG-CoA synthase / 3-hydroxy-3-methylglutaryl coenzyme A synthase
   CoA_c Day + (S)-3-Hydroxy-3-methylglutaryl-CoA Day <-> Acetoacetyl-CoA Day + Acetyl-CoA Day + H2O_c Day  (cytosol Day)
   Genes: HMGS

166. acetyl-CoA carboxylase 1 (ACC1)
   ATP_c Day + Acetyl-CoA Day + HCO3- Day -> ADP_c Day + Malonyl-CoA Day + Orthophosphate_c Day  (cytosol Day)
   Genes: ACC1 or CAC3

167. malonyl-CoA decarboxylase family protein
   Malonyl-CoA Day -> Acetyl-CoA Day + CO2_c Day  (cytosol Day)

168. 2-isopropylmalate synthase, putative
   3-Methyl-2-oxobutanoic acid Day + Acetyl-CoA Day + H2O_c Day -> CoA_c Day + (2S)-2-Isopropylmalate Day  (cytosol Day)
   Genes: MAML-4 or IMS1 or MAM1 or IMS2

169. ATP-citrate synthase, putative / ATP-citrate (pro-S-)-lyase, putative / citrate cleavage enzyme, putative
   ATP_c Day + Citrate_c Day + CoA_c Day -> ADP_c Day + Acetyl-CoA Day + Orthophosphate_c Day + Oxaloacetate_c Day  (cytosol Day)
   Genes: ACLA-3 or ACLA-1 or ACLA-2 or ACLB-1 or ACLB-2

170. hydroxymethylglutaryl-CoA lyase, putative / 3-hydroxy-3-methylglutarate-CoA lyase, putative / HMG-CoA lyase, putative
   (S)-3-Hydroxy-3-methylglutaryl-CoA Day <-> Acetoacetate Day + Acetyl-CoA Day  (cytosol Day)
   Genes: AT2G26800

171. fumarylacetoacetase, putative
   Acetoacetate Day + Fumarate Day <-> 4-Fumarylacetoacetate Day + H2O_c Day  (cytosol Day)
   Genes: AT1G12050

172. 5-oxoprolinase -related protein
   5-Oxoproline Day + ATP_c Day + 2 H2O_c Day -> ADP_c Day + L-Glutamate_c Day + Orthophosphate_c Day  (cytosol Day)
   Genes: OXP1

173. glutamate decarboxylase 2 (GAD 2)
   L-Glutamate_c Day -> 4-Aminobutanoate Day + CO2_c Day  (cytosol Day)
   Genes: GAD3 or ADC1 or GAD5 or ADC2 or GAD

174. 3-isopropylmalate dehydrogenase, chloroplast, putative
   2-Oxobutanoate Day + CO2_c Day + H+_c Day + NADH Day <-> D-erythro-3-Methylmalate Day + NAD+ Day  (cytosol Day)
   Genes: IMD3

175. UDP-glucose 6-dehydrogenase, putative
   H2O_c Day + 2 NAD+ Day + UDP-glucose Day -> H+_c Day + 2 NADH Day + UDP-glucuronate Day  (cytosol Day)
   Genes: UGD1 or UGD2 or UGD3 or UDG4

176. succinate-semialdehyde dehydrogenase (SSADH1)
   H2O_c Day + NAD+ Day + Succinate semialdehyde Day <-> H+_c Day + NADH Day + Succinate_c Day  (cytosol Day)

177. alcohol dehydrogenase, putative
   Ethanol Day + NAD+ Day <-> Acetaldehyde Day + H+_c Day + NADH Day  (cytosol Day)

178. threonine aldolase family protein
   Acetaldehyde Day + Pyruvate_c Day <-> 4-Hydroxy-2-oxopentanoate Day  (cytosol Day)

179. ferredoxin--nitrite reductase, putative
   7 H+_c Day + Nitrite_c Day + 6 Reduced ferredoxin Day -> 2 H2O_c Day + NH3_c Day + 6 Oxidized ferredoxin Day  (cytosol Day)
   Genes: NIR1

180. carbon-nitrogen hydrolase family protein
   ATP_c Day + Deamino-NAD+ Day + H2O_c Day + L-Glutamine_c Day -> AMP_c Day + L-Glutamate_c Day + NAD+ Day + Pyrophosphate_c Day  (cytosol Day)
   Genes: AT1G55090

181. aspartate aminotransferase, cytoplasmic isozyme 2 / transaminase A (ASP4)
   2-Oxoglutarate_c Day + L-Aspartate_c Day <-> L-Glutamate_c Day + Oxaloacetate_c Day  (cytosol Day)
   Genes: ASP4 or ASP1 or ASP5 or ASP3 or ASP2

182. ornithine--oxo-acid aminotransferase (ornithine aminotransferase/ornithine ketoacid aminotransferase), putative
   2-Oxoglutarate_c Day + L-Ornithine_c Day <-> L-Glutamate 5-semialdehyde Day + L-Glutamate_c Day  (cytosol Day)

183. delta 1-pyrroline-5-carboxylate synthetase A / P5CS A (P5CS1)
   L-Glutamate 5-semialdehyde Day + NADP+ Day + Orthophosphate_c Day <-> H+_c Day + L-Glutamyl 5-phosphate Day + NADPH Day  (cytosol Day)
   Genes: P5CS2

184. nitrate reductase 2 (NR2)
   H+_c Day + NADH Day + Nitrate_c Day -> H2O_c Day + NAD+ Day + Nitrite_c Day  (cytosol Day)

185. glycosyl hydrolase family 17 protein
   H2O_c Day -> D-Glucose Day  (cytosol Day)
   Genes: BGL2

186. riboflavin biosynthesis protein, putative
   GTP_c Day + 3 H2O_c Day -> 2,5-Diamino-6-hydroxy-4-(5'-phosphoribosylamino)pyrimidine Day + Formate Day + Pyrophosphate_c Day  (cytosol Day)
   Genes: RIBA2 or RIBA3

187. cytidine/deoxycytidylate deaminase family protein
   2,5-Diamino-6-hydroxy-4-(5'-phosphoribosylamino)pyrimidine Day + H2O_c Day -> 5-Amino-6-(5'-phosphoribosylamino)uracil Day + NH3_c Day  (cytosol Day)
   Genes: PHS1 or PyrD

188. cytidine/deoxycytidylate deaminase family protein
   5-Amino-6-(5'-phosphoribosylamino)uracil Day + H+_c Day + NADPH Day -> 5-Amino-6-(5'-phosphoribitylamino)uracil Day + NADP+ Day  (cytosol Day)
   Genes: PHS1 or PyrD

189. 6-phosphogluconate dehydrogenase family protein
   6-Phospho-D-gluconate Day + NADP+ Day -> CO2_c Day + D-Ribulose 5-phosphate Day + H+_c Day + NADPH Day  (cytosol Day)
   Genes: AT1G64190 or AT3G02360 or AT5G41670

190. ribose 5-phosphate isomerase-related
   D-Ribose 5-phosphate Day <-> D-Ribulose 5-phosphate Day  (cytosol Day)
   Genes: RSW10 or RPI2 or EMB3119